allOutput (diCenzo-GC/S_meliloti_pSymA_swapping): Glyoxylate and dicarboxylate metabolism
Organism: an organism or community that the file does not name
19 reactions and 42 genes.
The model file names no subsystems; reactions are grouped by the subsystem or pathway that their identifiers have in BiGG, VMH, KEGG or MetaCyc, so a group may be only a fragment of its pathway.

- 2 H2O2 → 2 H2O + O2 in the cytosol. hydrogen-peroxide:hydrogen-peroxide oxidoreductase (EC 1.11.1.21, 1.11.1.6), encoded by (Annotated_BL225C.CDS.13366 or Annotated_BL225C.CDS.10912 or smc00819) or ((smc00819)).
- 4-Hydroxy-2-oxoglutarate ⇌ Glyoxalate + Pyruvate in the cytosol. 4-Hydroxy-2-oxoglutarate glyoxylate-lyase (EC 4.1.3.16, 4.1.3.42), encoded by (smc02043 or smc03153) or ((smc02043 or smc03153)).
- H+ + 2 Glyoxalate → CO2 + Tartronate semialdehyde in the cytosol. Glyoxylate carboxy-lyase (dimerizing) (EC 4.1.1.47), encoded by Annotated_BL225C.CDS.13546.
- Hydroxypyruvate ⇌ Tartronate semialdehyde in the cytosol. Hydroxypyruvate ketol-isomerase (EC 5.3.1.22), encoded by Annotated_BL225C.CDS.13558 or Annotated_BL225C.CDS.13547.
- NAD + Glycerate ⇌ NADH + H+ + Tartronate semialdehyde in the cytosol. Glycerate NAD oxidoreductase (EC 1.1.1.60), encoded by (smc00133 or smc00274 or Annotated_BL225C.CDS.13559 or Annotated_BL225C.CDS.13548) or ((smc00133 or smc00274)).
- NADP + Glycerate ⇌ NADPH + H+ + Tartronate semialdehyde in the cytosol. Glycerate NADP oxidoreductase (EC 1.1.1.60), encoded by (smc00133 or smc00274 or Annotated_BL225C.CDS.13559 or Annotated_BL225C.CDS.13548) or ((smc00133 or smc00274)).
- NADP + Glycolate ⇌ NADPH + H+ + Glyoxalate in the cytosol. Glycolate:NADP+ oxidoreductase (EC 1.1.1.26, 1.1.1.79), encoded by (smc02849 and (smc00340 or smc02849 or smc01943 or Annotated_BL225C.CDS.12864)) or ((smc02849 and (smc00340 or smc02849 or smc01943))).
- Isocitrate ⇌ Glyoxalate + Succinate in the cytosol. Isocitrate glyoxylate-lyase (EC 4.1.3.1), encoded by smc00768 or (smc00768).
- NAD + Glycolate ⇌ NADH + H+ + Glyoxalate in the cytosol. Glycolate:NAD+ oxidoreductase (EC 1.1.1.26, 1.1.1.29, 1.1.99.14), encoded by (smc02849 and (smc00340 or smc02849 or smc01943 or Annotated_BL225C.CDS.12864)) or ((smc02849 and (smc00340 or smc02849 or smc01943))).
- H2O + 10-Formyltetrahydrofolate → Tetrahydrofolate + H+ + Formate in the cytosol. 10-Formyltetrahydrofolate amidohydrolase (EC 3.5.1.10), encoded by (smc03205 or smc04154) or ((smc03205 or smc04154) or (Annotated_BL225C.CDS.11399)).
- NAD + Formate → NADH + CO2 in the cytosol. Formate:NAD+ oxidoreductase (EC 1.17.1.9, 1.2.1.2), encoded by ((smc02524 and smc02525 and smc04444 and smc03085 and smc03086) or (Annotated_BL225C.CDS.10927 and Annotated_BL225C.CDS.10928 and Annotated_BL225C.CDS.10929 and Annotated_BL225C.CDS.10930)) or (((smc02524 and smc02525 and smc04444 and smc03085 and smc03086)) or ((Annotated_BL225C.CDS.10926) or (Annotated_BL225C.CDS.7063))).
- NAD + Formate → NADH + CO2 in the cytosol. Formate:NAD+ oxidoreductase (EC 1.17.1.9, 1.2.1.2), encoded by ((smc00609 or Annotated_BL225C.CDS.10929 or Annotated_BL225C.CDS.11203 or smc03085) or (((smc02524 and smc02525 and smc04444 and smc03085 and smc03086)) or ((Annotated_BL225C.CDS.10926) or (Annotated_BL225C.CDS.7063)))) or (((smc02524 and smc02525 and smc04444 and smc03085 and smc03086)) or ((Annotated_BL225C.CDS.10926) or (Annotated_BL225C.CDS.7063))).
- NAD + H2O + Glycolaldehyde → NADH + 2 H+ + Glycolate in the cytosol. glycolaldehyde:NAD+ oxidoreductase (EC 1.2.1.21), encoded by unknown gene.
- O2 + Glycolate → H2O2 + Glyoxalate in the cytosol. (S)-2-Hydroxy-acid:oxygen 2-oxidoreductase (EC 1.1.3.15), encoded by (smc00832 and smc00833 and smc00926) or ((smc00832 and smc00833 and smc00926)).
- H2O + 2-Phosphoglycolate → H+ + Phosphate + Glycolate in the cytosol. 2-Phosphoglycolate phosphohydrolase (EC 3.1.3.18), encoded by (smc00079 or smc00151) or ((smc00079 or smc00151)).
- NADP + (R)-3-Hydroxybutanoyl-CoA ⇌ NADPH + H+ + Acetoacetyl-CoA in the cytosol. 3 Hydroxybutanoyl CoA NADP oxidoreductase (EC 1.1.1.36), encoded by smc03878 or (smc03878).
- NAD + meso-Tartrate ⇌ NADH + H+ + Oxaloglycolate in the cytosol. meso-Tartaric acid:NAD+ oxidoreductase (EC 1.1.1.93), encoded by Annotated_BL225C.CDS.10619 and Annotated_BL225C.CDS.10619.
- NAD + Tartrate ⇌ NADH + H+ + Oxaloglycolate in the cytosol. tartrate dehydrogenase (EC 1.1.1.93), encoded by Annotated_BL225C.CDS.10619 and Annotated_BL225C.CDS.10619.
- (R)-3-Hydroxybutanoyl-CoA ⇌ H2O + Crotonyl-CoA in the cytosol. (3R)-3-Hydroxybutanoyl-CoA hydro-lyase (EC 4.2.1.55), encoded by (Annotated_BL225C.CDS.11785 or smc04398) or ((smc04398)).